One subsystem of Rectum.out.p_ctg.gfa.seq.fa.len.linear.fa.bin.1402 (ParkinsonLab/ChickenGIT_modeling), a genome-scale metabolic model of an organism or community that the file does not name: 40 reactions and 6 genes.

- H+ + NADH + (2E)-Dodecenoyl-[acp] => NAD + Dodecanoyl-ACP in the cytosol. Dodecanoyl-[acyl-carrier protein]:malonyl-CoA C-acyltransferase(decarboxylating, oxoacyl- and enoyl-reducing) (EC 2.3.1.85, 2.3.1.86), encoded by Rectum_out_p_ctg_gfa_seq_fa_len_linear_f_260215_261771 or Rectum_out_p_ctg_gfa_seq_fa_len_linear_f_392210_392872 or Rectum_out_p_ctg_gfa_seq_fa_len_linear_f_398479_399243 or Rectum_out_p_ctg_gfa_seq_fa_len_linear_f_922679_921306.
- H+ + Dodecanoyl-ACP + Malonyl-acyl-carrierprotein- => CO2 + 3-oxotetradecanoyl-acp + ACP in the cytosol. dodecanoyl-[acyl-carrier-protein]:malonyl-[acyl-carrier-protein] C-acyltransferase (decarboxylating) (EC 2.3.1.179, 2.3.1.41), encoded by Rectum_out_p_ctg_gfa_seq_fa_len_linear_f_260215_261771 or Rectum_out_p_ctg_gfa_seq_fa_len_linear_f_392210_392872 or Rectum_out_p_ctg_gfa_seq_fa_len_linear_f_392912_394147 or Rectum_out_p_ctg_gfa_seq_fa_len_linear_f_922679_921306.
- H2O + Dodecanoyl-ACP => H+ + ACP + ddca in the cytosol. Dodecanoyl-[acyl-carrier-protein] hydrolase (EC 3.1.2.21), encoded by Rectum_out_p_ctg_gfa_seq_fa_len_linear_f_926142_924019.
- (R)-3-Hydroxybutanoyl-[acyl-carrier protein] => H2O + But-2-enoyl-[acyl-carrier protein] in the cytosol. (3R)-3-Hydroxybutanoyl-[acyl-carrier-protein] hydro-lyase (EC 4.2.1.59, 4.2.1.58, 4.2.1.60, 4.2.1.61), no gene assigned.
- H+ + NADH + But-2-enoyl-[acyl-carrier protein] => NAD + Butyryl-ACP in the cytosol. Butyryl-[acyl-carrier protein]:malonyl-CoA C-acyltransferase(decarboxylating, oxoacyl- and enoyl-reducing) (EC 2.3.1.85, 2.3.1.86), encoded by Rectum_out_p_ctg_gfa_seq_fa_len_linear_f_260215_261771 or Rectum_out_p_ctg_gfa_seq_fa_len_linear_f_392210_392872 or Rectum_out_p_ctg_gfa_seq_fa_len_linear_f_398479_399243 or Rectum_out_p_ctg_gfa_seq_fa_len_linear_f_922679_921306.
- H+ + Butyryl-ACP + Malonyl-acyl-carrierprotein- => CO2 + 3-Oxohexanoyl-[acp] + ACP in the cytosol. butyryl-[acyl-carrier protein]:malonyl-[acyl-carrier-protein] C-acyltransferase (decarboxylating) (EC 2.3.1.179, 2.3.1.41), encoded by Rectum_out_p_ctg_gfa_seq_fa_len_linear_f_260215_261771 or Rectum_out_p_ctg_gfa_seq_fa_len_linear_f_392210_392872 or Rectum_out_p_ctg_gfa_seq_fa_len_linear_f_392912_394147 or Rectum_out_p_ctg_gfa_seq_fa_len_linear_f_922679_921306.
- (R)-3-Hydroxyacyl-[acyl-carrier protein] <=> H2O + But-2-enoyl-[acyl-carrier protein] in the cytosol. 3-hydroxyacyl-[acyl-carrier-protein] dehydratase (n-C4:0) (EC 4.2.1.59, 4.2.1.58, 4.2.1.60, 4.2.1.61), no gene assigned.
- D-3-Hydroxyhexanoyl-[acp] <=> H2O + (2E)-Hexenoyl-[acp] in the cytosol. (3R)-3-Hydroxybutanoyl-[acyl-carrier-protein] hydro-lyase (EC 2.3.1.85, 2.3.1.86), encoded by Rectum_out_p_ctg_gfa_seq_fa_len_linear_f_260215_261771 or Rectum_out_p_ctg_gfa_seq_fa_len_linear_f_392210_392872 or Rectum_out_p_ctg_gfa_seq_fa_len_linear_f_922679_921306.
- H+ + NADH + (2E)-Hexenoyl-[acp] => NAD + Hexanoyl-ACP in the cytosol. Hexanoyl-[acyl-carrier protein]:malonyl-CoA C-acyltransferase(decarboxylating, oxoacyl- and enoyl-reducing) (EC 2.3.1.85, 2.3.1.86), encoded by Rectum_out_p_ctg_gfa_seq_fa_len_linear_f_260215_261771 or Rectum_out_p_ctg_gfa_seq_fa_len_linear_f_392210_392872 or Rectum_out_p_ctg_gfa_seq_fa_len_linear_f_398479_399243 or Rectum_out_p_ctg_gfa_seq_fa_len_linear_f_922679_921306.
- H+ + Hexanoyl-ACP + Malonyl-acyl-carrierprotein- => CO2 + 3-oxooctanoyl-acp + ACP in the cytosol. hexanoyl-[acyl-carrier protein]:malonyl-[acyl-carrier-protein] C-acyltransferase (decarboxylating) (EC 2.3.1.179, 2.3.1.41), encoded by Rectum_out_p_ctg_gfa_seq_fa_len_linear_f_260215_261771 or Rectum_out_p_ctg_gfa_seq_fa_len_linear_f_392210_392872 or Rectum_out_p_ctg_gfa_seq_fa_len_linear_f_392912_394147 or Rectum_out_p_ctg_gfa_seq_fa_len_linear_f_922679_921306.
- R-3-hydroxypalmitoyl-acyl-carrierprotein- <=> H2O + (2E)-Hexadecenoyl-[acp] in the cytosol. (3R)-3-Hydroxypalmitoyl-[acyl-carrier-protein] hydro-lyase (EC 2.3.1.85, 2.3.1.86), encoded by Rectum_out_p_ctg_gfa_seq_fa_len_linear_f_260215_261771 or Rectum_out_p_ctg_gfa_seq_fa_len_linear_f_392210_392872 or Rectum_out_p_ctg_gfa_seq_fa_len_linear_f_922679_921306.
- H+ + NADH + (2E)-Hexadecenoyl-[acp] => NAD + hexadecanoyl-acp in the cytosol. Hexadecanoyl-[acyl-carrier protein]:malonyl-CoA C-acyltransferase(decarboxylating, oxoacyl- and enoyl-reducing) (EC 2.3.1.85, 2.3.1.86), encoded by Rectum_out_p_ctg_gfa_seq_fa_len_linear_f_260215_261771 or Rectum_out_p_ctg_gfa_seq_fa_len_linear_f_392210_392872 or Rectum_out_p_ctg_gfa_seq_fa_len_linear_f_398479_399243 or Rectum_out_p_ctg_gfa_seq_fa_len_linear_f_922679_921306.
- H+ + NADH + (2E)-Hexadecenoyl-[acp] => NAD + Palmitoyl-ACP in the cytosol. trans hexadecenoyl-[acp] reductase (EC 1.3.1.9), encoded by Rectum_out_p_ctg_gfa_seq_fa_len_linear_f_398479_399243.
- (R)-3-Hydroxydecanoyl-[acyl-carrier protein] <=> H2O + (2E)-Decenoyl-[acp] in the cytosol. (3R)-3-Hydroxybutanoyl-[acyl-carrier-protein] hydro-lyase (EC 2.3.1.85, 2.3.1.86), encoded by Rectum_out_p_ctg_gfa_seq_fa_len_linear_f_260215_261771 or Rectum_out_p_ctg_gfa_seq_fa_len_linear_f_392210_392872 or Rectum_out_p_ctg_gfa_seq_fa_len_linear_f_922679_921306.
- H+ + NADH + (2E)-Decenoyl-[acp] => NAD + Decanoyl-ACP in the cytosol. Decanoyl-[acyl-carrier protein]:malonyl-CoA C-acyltransferase(decarboxylating, oxoacyl- and enoyl-reducing) (EC 2.3.1.85, 2.3.1.86), encoded by Rectum_out_p_ctg_gfa_seq_fa_len_linear_f_260215_261771 or Rectum_out_p_ctg_gfa_seq_fa_len_linear_f_392210_392872 or Rectum_out_p_ctg_gfa_seq_fa_len_linear_f_398479_399243 or Rectum_out_p_ctg_gfa_seq_fa_len_linear_f_922679_921306.
- H+ + Decanoyl-ACP + Malonyl-acyl-carrierprotein- => CO2 + 3-oxododecanoyl-acp + ACP in the cytosol. Decanoyl-[acyl-carrier protein]:malonyl-[acyl-carrier-protein] C-acyltransferase (decarboxylating) (EC 2.3.1.179, 2.3.1.41), encoded by Rectum_out_p_ctg_gfa_seq_fa_len_linear_f_260215_261771 or Rectum_out_p_ctg_gfa_seq_fa_len_linear_f_392210_392872 or Rectum_out_p_ctg_gfa_seq_fa_len_linear_f_392912_394147 or Rectum_out_p_ctg_gfa_seq_fa_len_linear_f_922679_921306.
- H2O + Decanoyl-ACP => H+ + ACP + Decanoate in the cytosol. fatty-acyl-ACP hydrolase (EC 3.1.2.14), no gene assigned.
- (R)-3-Hydroxyoctanoyl-[acyl-carrier protein] => H2O + (2E)-Octenoyl-[acp] in the cytosol. (3R)-3-Hydroxybutanoyl-[acyl-carrier-protein] hydro-lyase (EC 2.3.1.85, 2.3.1.86), encoded by Rectum_out_p_ctg_gfa_seq_fa_len_linear_f_260215_261771 or Rectum_out_p_ctg_gfa_seq_fa_len_linear_f_392210_392872 or Rectum_out_p_ctg_gfa_seq_fa_len_linear_f_922679_921306.
- H+ + NADH + (2E)-Octenoyl-[acp] => NAD + Octanoyl-ACP in the cytosol. Octanoyl-[acyl-carrier protein]:malonyl-CoA C-acyltransferase(decarboxylating, oxoacyl- and enoyl-reducing) (EC 2.3.1.85, 2.3.1.86), encoded by Rectum_out_p_ctg_gfa_seq_fa_len_linear_f_260215_261771 or Rectum_out_p_ctg_gfa_seq_fa_len_linear_f_392210_392872 or Rectum_out_p_ctg_gfa_seq_fa_len_linear_f_398479_399243 or Rectum_out_p_ctg_gfa_seq_fa_len_linear_f_922679_921306.
- H+ + Octanoyl-ACP + Malonyl-acyl-carrierprotein- => CO2 + 3-oxodecanoyl-acp + ACP in the cytosol. Octanoyl-[acyl-carrier protein]:malonyl-[acyl-carrier-protein] C-acyltransferase (decarboxylating) (EC 2.3.1.179, 2.3.1.41), encoded by Rectum_out_p_ctg_gfa_seq_fa_len_linear_f_260215_261771 or Rectum_out_p_ctg_gfa_seq_fa_len_linear_f_392210_392872 or Rectum_out_p_ctg_gfa_seq_fa_len_linear_f_392912_394147 or Rectum_out_p_ctg_gfa_seq_fa_len_linear_f_922679_921306.
- H2O + Octanoyl-ACP => H+ + ACP + octanoate in the cytosol. fatty-acyl-ACP hydrolase (EC 3.1.2.14), no gene assigned.
- HMA <=> H2O + (2E)-Tetradecenoyl-[acp] in the cytosol. (3R)-3-Hydroxypalmitoyl-[acyl-carrier-protein] hydro-lyase (EC 2.3.1.85, 2.3.1.86), encoded by Rectum_out_p_ctg_gfa_seq_fa_len_linear_f_260215_261771 or Rectum_out_p_ctg_gfa_seq_fa_len_linear_f_392210_392872 or Rectum_out_p_ctg_gfa_seq_fa_len_linear_f_922679_921306.
- H+ + NADH + (2E)-Tetradecenoyl-[acp] => NAD + Myristoyl-ACP in the cytosol. Tetradecanoyl-[acyl-carrier protein]:malonyl-CoA C-acyltransferase(decarboxylating, oxoacyl- and enoyl-reducing) (EC 2.3.1.85, 2.3.1.86), encoded by Rectum_out_p_ctg_gfa_seq_fa_len_linear_f_260215_261771 or Rectum_out_p_ctg_gfa_seq_fa_len_linear_f_392210_392872 or Rectum_out_p_ctg_gfa_seq_fa_len_linear_f_398479_399243 or Rectum_out_p_ctg_gfa_seq_fa_len_linear_f_922679_921306.
- H+ + Myristoyl-ACP + Malonyl-acyl-carrierprotein- => CO2 + 3-oxohexadecanoyl-acp + ACP in the cytosol. Tetradecanoyl-[acyl-carrier protein]:malonyl-[acyl-carrier-protein] C-acyltransferase (decarboxylating) (EC 2.3.1.179, 2.3.1.41), encoded by Rectum_out_p_ctg_gfa_seq_fa_len_linear_f_260215_261771 or Rectum_out_p_ctg_gfa_seq_fa_len_linear_f_392210_392872 or Rectum_out_p_ctg_gfa_seq_fa_len_linear_f_392912_394147 or Rectum_out_p_ctg_gfa_seq_fa_len_linear_f_922679_921306.
- H2O + Myristoyl-ACP => H+ + ACP + Myristic acid in the cytosol. fatty-acyl-ACP hydrolase (EC 3.1.2.14), no gene assigned.
- H+ + Malonyl-acyl-carrierprotein- + Acetyl-ACP => CO2 + Acetoacetyl-ACP + ACP in the cytosol. Acyl-[acyl-carrier-protein]:malonyl-[acyl-carrier-protein] C-acyltransferase (decarboxylating) (EC 2.3.1.179, 2.3.1.41), encoded by Rectum_out_p_ctg_gfa_seq_fa_len_linear_f_260215_261771 or Rectum_out_p_ctg_gfa_seq_fa_len_linear_f_392210_392872 or Rectum_out_p_ctg_gfa_seq_fa_len_linear_f_392912_394147 or Rectum_out_p_ctg_gfa_seq_fa_len_linear_f_922679_921306.
- H+ + NADH + trans-2,3-Dehydroacyl-[acyl-carrier protein] => NAD + Acyl-[acyl-carrier protein] in the cytosol. acyl-[acyl-carrier-protein]:NAD+ oxidoreductase (EC 1.3.1.9), encoded by Rectum_out_p_ctg_gfa_seq_fa_len_linear_f_398479_399243.
- R-3-hydroxypalmitoyl-acyl-carrierprotein- <=> H2O + 2-Hexadecenoyl-[acyl-carrier protein] in the cytosol. (3R)-3-Hydroxypalmitoyl-[acyl-carrier protein] hydro-lyase (EC 4.2.1.59, 4.2.1.58, 4.2.1.60, 4.2.1.61), no gene assigned.
- H+ + NADH + (2E)-Octadecenoyl-[acp] => NAD + Stearoyl-[acyl-carrier protein] in the cytosol. rxn07579 (EC 1.3.1.9), encoded by Rectum_out_p_ctg_gfa_seq_fa_len_linear_f_398479_399243.
- H2O + Stearoyl-[acyl-carrier protein] => H+ + ACP + ocdca in the cytosol. RXN-9548 (EC 3.1.2.14), no gene assigned.
- (R)-3-hydroxy-cis-dodec-5-enoyl-[acyl-carrier protein] => H2O + trans-3-cis-5-dodecenoyl-[acyl-carrier protein] in the cytosol. 3-hydroxyacyl-[acyl-carrier-protein] dehydratase (n-C12:1) (EC 4.2.1.59, 4.2.1.58, 4.2.1.60, 4.2.1.61), no gene assigned.
- H+ + NADH + trans-3-cis-5-dodecenoyl-[acyl-carrier protein] <=> NAD + cis-dodec-5-enoyl-[acyl-carrier protein] in the cytosol. enoyl-[acyl-carrier-protein] reductase (NADH) (n-C12:1) (EC 1.3.1.9), encoded by Rectum_out_p_ctg_gfa_seq_fa_len_linear_f_398479_399243.
- (R)-3-hydroxy-cis-myristol-7-eoyl-[acyl-carrier protein] => H2O + trans-3-cis-7-myristoleoyl-[acyl-carrier protein] in the cytosol. 3-hydroxyacyl-[acyl-carrier-protein] dehydratase (n-C14:1) (EC 4.2.1.59, 4.2.1.58, 4.2.1.60, 4.2.1.61), no gene assigned.
- H+ + NADH + trans-3-cis-7-myristoleoyl-[acyl-carrier protein] <=> NAD + Tetradecenoyl-ACP in the cytosol. enoyl-[acyl-carrier-protein] reductase (NADH) (n-C14:1) (EC 1.3.1.9), encoded by Rectum_out_p_ctg_gfa_seq_fa_len_linear_f_398479_399243.
- (R)-3-hydroxy-cis-palm-9-eoyl-[acyl-carrier protein] => H2O + trans-3-cis-9-palmitoleoyl-[acyl-carrier protein] in the cytosol. 3-hydroxyacyl-[acyl-carrier-protein] dehydratase (n-C16:1) (EC 4.2.1.59, 4.2.1.58, 4.2.1.60, 4.2.1.61), no gene assigned.
- H+ + NADH + trans-3-cis-9-palmitoleoyl-[acyl-carrier protein] <=> NAD + Hexadecenoyl-ACP in the cytosol. enoyl-[acyl-carrier-protein] reductase (NADH) (n-C16:1) (EC 1.3.1.9), encoded by Rectum_out_p_ctg_gfa_seq_fa_len_linear_f_398479_399243.
- R-3-Hydroxyoctadecanoyl-acyl-carrierprotein- => H2O + trans-octadec-2-enoyl-[acyl-carrier protein] in the cytosol. 3-hydroxyacyl-[acyl-carrier-protein] dehydratase (n-C18:0) (EC 4.2.1.59, 4.2.1.58, 4.2.1.60, 4.2.1.61), no gene assigned.
- (R)-3-hydroxy-cis-vacc-11-enoyl-[acyl-carrier protein] => H2O + trans-3-cis-11-vacceoyl-[acyl-carrier protein] in the cytosol. 3-hydroxyacyl-[acyl-carrier-protein] dehydratase (n-C18:1) (EC 4.2.1.59, 4.2.1.58, 4.2.1.60, 4.2.1.61), no gene assigned.
- H+ + NADH + trans-3-cis-11-vacceoyl-[acyl-carrier protein] <=> NAD + Octadecenoyl-ACP in the cytosol. enoyl-[acyl-carrier-protein] reductase (NADH) (n-C18:1) (EC 1.3.1.9), encoded by Rectum_out_p_ctg_gfa_seq_fa_len_linear_f_398479_399243.
- H2O + Octadecanoyl-ACP => H+ + ACP + ocdca in the cytosol. fatty-acyl-ACP hydrolase (EC 3.1.2.14), no gene assigned.

Subsystem: cis-vaccenate biosynthesis